Lysine degradation in Pseudomonas aeruginosa
Subsystem of Pseudomonas_aeruginosa_F63912_SEED_model (liaochen1988/Source_code_for_Pseudomonas_Metabolomics_Paper), a genome-scale metabolic model of Pseudomonas aeruginosa. It holds 12 reactions and 12 genes.
The model file names no subsystems; reactions are grouped by the subsystem or pathway that their identifiers have in BiGG, VMH, KEGG or MetaCyc, so a group may be only a fragment of its pathway.

- L-3-Aminobutyryl-CoA <=> NH3 + H+ + Crotonyl-CoA in the cytosol_0. L-3-Aminobutyryl-CoA ammonia-lyase (EC 4.3.1.14), encoded by fig|287.6618.peg.1689.
- NADH + H+ + Crotonyl-CoA => NAD + Butyryl-CoA in the cytosol_0. Butanoyl-CoA:(acceptor) 2,3-oxidoreductase (EC 1.3.1.44, 1.3.8.1), encoded by fig|287.6618.peg.2911 or fig|287.6618.peg.2683.
- 2-Oxo-6-aminocaproate => H2O + H+ + delta1-Piperideine-2-carboxylate in the cytosol_0. 6-Amino-2-oxohexanoate cyclation, encoded by unknown gene.
- O2 + L-Pipecolate => H2O2 + H+ + delta1-Piperideine-6-L-carboxylate in the cytosol_0. L-Pipecolate:oxygen 1,6-oxidoreductase (EC 1.5.3.7), encoded by fig|287.6618.peg.4410.
- S-Adenosyl-L-methionine + Protein lysine <=> S-Adenosyl-homocysteine + H+ + Protein N6-methyl-L-lysine in the cytosol_0. rxn06515 (EC 2.1.1.43, 2.1.1.59, 2.1.1.60), encoded by fig|287.6618.peg.1889.
- S-Adenosyl-L-methionine + Protein N6,N6-dimethyl-L-lysine <=> S-Adenosyl-homocysteine + Protein N6,N6,N6-trimethyl-L-lysine in the cytosol_0. S-Adenosyl-L-methionine:cytochrome-c-L-lysine N6-methyltransferase (EC 2.1.1.43, 2.1.1.59, 2.1.1.60), encoded by fig|287.6618.peg.1889.
- S-Adenosyl-L-methionine + Protein N6-methyl-L-lysine <=> S-Adenosyl-homocysteine + H+ + Protein N6,N6-dimethyl-L-lysine in the cytosol_0. S-Adenosyl-L-methionine:cytochrome-c-L-lysine N6-methyltransferase (EC 2.1.1.43, 2.1.1.59, 2.1.1.60), encoded by fig|287.6618.peg.1889.
- H2O + 5-Aminopentanamide => NH3 + 5-Aminopentanoate in the cytosol_0. 5-Aminopentanamide amidohydrolase (EC 3.5.1.30), encoded by fig|287.6618.peg.1459 or fig|287.6618.peg.1459.
- H2O + NADP + Lysopine <=> NADPH + Pyruvate + L-Lysine + H+ in the cytosol_0. N2 D 1 carboxylethyl L lysine NADP oxidoreductase L lysine forming (EC 1.5.1.16), encoded by fig|287.6618.peg.408.
- L-Lysine + H+ => CO2 + Cadaverine in the cytosol_0. L lysine carboxy lyase cadaverine forming (EC 4.1.1.18), encoded by fig|287.6618.peg.3561.
- L-Lysine <=> D-Lysine in the cytosol_0. lysine racemase (EC 5.1.1.5, 5.1.1.9), encoded by fig|287.6618.peg.5932 or fig|287.6618.peg.3651 or fig|287.6618.peg.2047.
- D-Lysine <=> 2,5-Diaminohexanoate in the cytosol_0. D-2,6-Diaminohexanoic acid 5,6-aminomutase (EC 5.4.3.4), encoded by fig|287.6618.peg.1032.